# Fructose and mannose metabolism - Listeria monocytogenes M7 (serotype 4a)
KEGG pathway lmq00051
Organism: Listeria monocytogenes M7 (serotype 4a) (Prokaryotes > Bacteria > Bacilli > Listeria)
Projected from a reference pathway through KEGG orthologs, so not all of it need apply to this organism.
Class: Metabolism > Carbohydrate metabolism

GDP-Man biosynthesis, Fru-6P => GDP-Man (module M01000, partly present)
1) D-Fructose 6-phosphate <=> D-Mannose 6-phosphate. D-Mannose 6-phosphate <=> D-Fructose 6-phosphate (R00772, EC 5.3.1.8). Catalysed by mannose-6-phosphate isomerase: manA (LMM7_2212).
2) D-Mannose 6-phosphate <=> D-Mannose 1-phosphate (R01818, EC 5.4.2.8). Catalysed by phosphomannomutase: cpsG (LMM7_0896).
3) D-Mannose 1-phosphate => GDP-mannose. Reaction R00885. No gene is listed for this step.

Further reactions
* D-Fructose => D-Fructose 6-phosphate. ATP + D-Fructose <=> ADP + D-Fructose 6-phosphate (R00760, EC 2.7.1.4). Catalysed by fructokinase: mak (LMM7_0845).
* D-Fructose 6-phosphate => D-Fructose 1,6-bisphosphate. ATP + D-Fructose 6-phosphate <=> ADP + D-Fructose 1,6-bisphosphate (R00756, EC 2.7.1.11). Catalysed by 6-phosphofructokinase 1: pfkA (LMM7_1657).
* D-Fructose 1,6-bisphosphate => D-Fructose 6-phosphate. D-Fructose 1,6-bisphosphate + H2O <=> D-Fructose 6-phosphate + Orthophosphate (R00762, EC 3.1.3.11). Catalysed by fructose-1,6-bisphosphatase III: fbp (LMM7_0859).
* D-Fructose 1,6-bisphosphate <=> D-Glyceraldehyde 3-phosphate. D-Fructose 1,6-bisphosphate <=> Glycerone phosphate + D-Glyceraldehyde 3-phosphate (R01068, EC 4.1.2.13). Catalysed by fructose-bisphosphate aldolase, class II: gatY (LMM7_0389), LMM7_2235, LMM7_2236.
* D-Glyceraldehyde 3-phosphate <=> Glycerone phosphate (R01015, EC 5.3.1.1). Catalysed by triosephosphate isomerase (TIM): tpiA (LMM7_0374), tpiA (LMM7_2499).
* D-Fructose 1-phosphate <=> Glycerone phosphate + D-Glyceraldehyde (R02568, EC 4.1.2.13). Catalysed by fructose-bisphosphate aldolase, class II: gatY, LMM7_2235, LMM7_2236.
* D-Fructose 1-phosphate => D-Fructose 1,6-bisphosphate. ATP + D-Fructose 1-phosphate <=> ADP + D-Fructose 1,6-bisphosphate (R13203, EC 2.7.1.56). Catalysed by 1-phosphofructokinase: fruK (LMM7_2194), fruK (LMM7_2374).
* D-Fructose => D-Fructose 1-phosphate. Protein N(pi)-phospho-L-histidine + D-Fructose <=> Protein histidine + D-Fructose 1-phosphate (R03232, EC 2.7.1.202). Catalysed by fructose PTS system EIIA component: ptsN (LMM7_0449), mngA (LMM7_0424), mngA (LMM7_2239), frvA (LMM7_0387); fructose PTS system EIIB component: frwB (LMM7_0425), frwB (LMM7_2238), frwB (LMM7_0450); fructose PTS system EIIBC or EIIC component: frwC (LMM7_0426), frwC (LMM7_0451), fruA (LMM7_2373), fruA (LMM7_2237), mngA (LMM7_2844), frvBC (LMM7_0388).
* D-Mannose => D-Mannose 6-phosphate. Protein N(pi)-phospho-L-histidine + D-Mannose <=> Protein histidine + D-Mannose 6-phosphate (R02630, EC 2.7.1.191). Catalysed by mannose PTS system EIIA component: manX (LMM7_2085), manX (LMM7_0809), LMM7_0021; mannose PTS system EIIAB component: manX_mptA (LMM7_0132); mannose PTS system EIIC component: manY (LMM7_0807), LMM7_0023, manY_mptC (LMM7_0133); mannose PTS system EIID component: manZ (LMM7_0806), LMM7_0024, manZ_mptD (LMM7_0134).
* L-Rhamnose <=> L-Rhamnulose (R02437, EC 5.3.1.14). Catalysed by L-rhamnose isomerase: rhaA (LMM7_2969).
* L-Rhamnulose => L-Rhamnulose 1-phosphate. ATP + L-Rhamnulose <=> ADP + L-Rhamnulose 1-phosphate (R03014, EC 2.7.1.5). Catalysed by rhamnulokinase: rhaB (LMM7_2970).
* L-Rhamnulose 1-phosphate => (S)-Lactaldehyde + Glycerone phosphate. L-Rhamnulose 1-phosphate <=> Glycerone phosphate + (S)-Lactaldehyde (R02263, EC 4.1.2.19). Catalysed by rhamnulose-1-phosphate aldolase: rhaD (LMM7_2968).
* D-Sorbitol <=> D-Fructose. D-Sorbitol + NAD+ <=> D-Fructose + NADH + H+ (R00875, EC 1.1.1.14). Catalysed by L-iditol 2-dehydrogenase: gatD-1 (LMM7_0528), gatD-2 (LMM7_2776), ydjL (LMM7_2775).
* D-Sorbitol => Sorbitol 6-phosphate. Protein N(pi)-phospho-L-histidine + D-Sorbitol <=> Protein histidine + Sorbitol 6-phosphate (R05820, EC 2.7.1.198). Catalysed by glucitol/sorbitol PTS system EIIA component: srlB (LMM7_0572); glucitol/sorbitol PTS system EIIB component: srlE (LMM7_0573); glucitol/sorbitol PTS system EIIC component: srlA (LMM7_0574).
* L-Fuculose 1-phosphate => (S)-Lactaldehyde + Glycerone phosphate. L-Fuculose 1-phosphate <=> Glycerone phosphate + (S)-Lactaldehyde (R02262, EC 4.1.2.17). Catalysed by L-fuculose-phosphate aldolase: ybgL (LMM7_2193).
* D-Allose 6-phosphate <=> D-Allulose 6-phosphate (R09030, EC 5.3.1.6). Catalysed by ribose 5-phosphate isomerase B: rpiB (LMM7_0373), rpiB (LMM7_0520), rpiB (LMM7_2774), rpiB (LMM7_2784).
* Mannitol => D-Mannitol 1-phosphate. Protein N(pi)-phospho-L-histidine + Mannitol <=> Protein histidine + D-Mannitol 1-phosphate (R02704, EC 2.7.1.197). Catalysed by mannitol PTS system EIIA component: cmtB (LMM7_2914); mannitol PTS system EIICBA or EIICB component: mtlA (LMM7_2916).
